Pathway: Metabolic pathways - Medicago truncatula (barrel medic) (part 13 of 14)
KEGG pathway mtr01100
Organism: Medicago truncatula (barrel medic) (Eukaryotes > Plants > Eudicots > Pea family)
Genes are placed on KEGG's reference pathway by orthology. The organism may not use every step.

[Further reactions]
- Sucrose 6'-phosphate <=> UDP-glucose. UDP-glucose + D-Fructose 6-phosphate <=> UDP + Sucrose 6'-phosphate (R00766, EC 2.4.1.14). Catalysed by sucrose-phosphate synthase: 11405889, 11436613, 11446673.
- D-Sorbitol <=> D-Fructose. D-Sorbitol + NAD+ <=> D-Fructose + NADH + H+ (R00875, EC 1.1.1.14). Catalysed by L-iditol 2-dehydrogenase: 25497272.
- Dolichyl phosphate D-mannose <=> GDP-mannose + Dolichyl phosphate. GDP-mannose + Dolichyl phosphate <=> GDP + Dolichyl phosphate D-mannose (R01009, EC 2.4.1.83). Catalysed by dolichol-phosphate mannosyltransferase: 11416098, 25493039; dolichol phosphate-mannose biosynthesis regulatory protein: 11425238, 11441268; dolichol-phosphate mannosyltransferase subunit 3: 25490475, 25498274.
- D-Ribose <=> D-Ribose 5-phosphate. ATP + D-Ribose <=> ADP + D-Ribose 5-phosphate (R01051, EC 2.7.1.15). Catalysed by ribokinase: 25487162.
- ADP-ribose <=> D-Ribose 5-phosphate. ADP-ribose + H2O <=> AMP + D-Ribose 5-phosphate (R01054, EC 3.6.1.13, 3.6.1.53). Catalysed by manganese-dependent ADP-ribose/CDP-alcohol diphosphatase: 11416144, 25493698; ADP-ribose/FAD diphosphatase: 11437937.
- L-Asparagine <=> 3-Cyano-L-alanine. L-Asparagine <=> 3-Cyano-L-alanine + H2O (R01267, EC 3.5.5.4, 4.2.1.65). Catalysed by beta-cyano-L-alanine hydratase/nitrilase: 25492254.
- Nicotinamide-beta-riboside <=> Nicotinamide. Nicotinamide-beta-riboside + H2O <=> Nicotinamide + D-Ribose (R01273, EC 3.2.2.3). Catalysed by uridine nucleosidase: 11428555, 11430380, 11434767.
- 2-Oxosuccinamate <=> Oxaloacetate. 2-Oxosuccinamate + H2O <=> Oxaloacetate + Ammonia (R00348, EC 3.5.1.3). Catalysed by omega-amidase: 11433493.
- Acyl-[acyl-carrier protein] <=> trans-2,3-Dehydroacyl-[acyl-carrier protein]. Acyl-[acyl-carrier protein] + NADP+ <=> trans-2,3-Dehydroacyl-[acyl-carrier protein] + NADPH + H+ (R01404, EC 1.3.1.10, 1.3.1.-). Catalysed by enoyl-[acyl-carrier protein] reductase I: 11446620, 25498181; mitochondrial enoyl-[acyl-carrier protein] reductase / trans-2-enoyl-CoA reductase: 11422155.
- 1,4-beta-D-Xylan <=> D-Xylose. D-Xylose + 1,4-beta-D-Xylan <=> 1,4-beta-D-Xylan + H2O (R01433, EC 3.2.1.37). Catalysed by xylan 1,4-beta-xylosidase: 11416223, 11424908, 25493289.
- D-Xylose <=> D-Xylulose (R01432, EC 5.3.1.5). Catalysed by xylose isomerase: 11445818.
- alpha-D-Xylose 1-phosphate <=> UDP-D-xylose. UTP + alpha-D-Xylose 1-phosphate <=> Diphosphate + UDP-D-xylose (R01471, EC 2.7.7.64). Catalysed by UDP-sugar pyrophosphorylase: 25489712.
- Deoxycytidine <=> dCMP. dCMP + H2O <=> Deoxycytidine + Orthophosphate (R01664, EC 3.1.3.5, 3.1.3.89). Catalysed by 5'/3'-nucleotidase: 11417330, 11425771, 11438663, 11439598; 5'-deoxynucleotidase: 120578197, 25480606, 25494275, 25494276.
- Butanoic acid <=> Butanoyl-CoA. ATP + Butanoic acid + CoA <=> AMP + Diphosphate + Butanoyl-CoA (R01176, EC 6.2.1.2). Catalysed by acetate/butyrate---CoA ligase: 11422889, 25486581.
- Pyridoxal <=> Pyridoxine. Pyridoxine + NADP+ <=> Pyridoxal + NADPH + H+ (R01708, EC 1.1.1.65). Catalysed by pyridoxine 4-dehydrogenase: 11444754.
- Pyridoxal <=> Pyridoxamine. Pyridoxamine + H2O + Oxygen <=> Pyridoxal + Ammonia + Hydrogen peroxide (R01710, EC 1.4.3.5). Catalysed by pyridoxamine 5'-phosphate oxidase: 25500655.
- Pyridoxal <=> Pyridoxine. Pyridoxine + Oxygen <=> Pyridoxal + Hydrogen peroxide (R01711, EC 1.4.3.5). Catalysed by pyridoxamine 5'-phosphate oxidase: 25500655.
- (R)-S-Lactoylglutathione <=> (R)-Lactate. (R)-S-Lactoylglutathione + H2O <=> Glutathione + (R)-Lactate (R01736, EC 3.1.2.6). Catalysed by hydroxyacylglutathione hydrolase: 11405773, 11412966, 11435250.
- ADP-ribose <=> alpha-D-Ribose 1-phosphate. ADP-ribose + H2O <=> alpha-D-Ribose 1-phosphate + AMP (R01885, EC 3.6.1.21). Catalysed by ADP-sugar diphosphatase: 11426348.
- D-Glucosamine <=> D-Glucosamine 6-phosphate. ATP + D-Glucosamine <=> ADP + D-Glucosamine 6-phosphate (R01961, EC 2.7.1.1). Catalysed by hexokinase: 11408101, 11421234, 11421510, 11426910, 25496982.
- O-Acetyl-L-homoserine <=> L-Homocysteine. O-Acetyl-L-homoserine + Thiosulfate + Thioredoxin + H+ <=> L-Homocysteine + Sulfite + Thioredoxin disulfide + Acetate (R02026). Catalysed by cystathionine gamma-synthase: 11406997, 11427680.
- Imidazole-4-acetaldehyde <=> Imidazole-4-acetate. Imidazole-4-acetaldehyde + NAD+ + H2O <=> Imidazole-4-acetate + NADH + H+ (R04065, EC 1.2.1.3). Catalysed by aldehyde dehydrogenase (NAD+): 11411505, 11413753, 11433409, 11441005, 11443205, 25482459, 25489543, 25492569, 25501312; aldehyde dehydrogenase family 7 member A1: 11437741.
- 5alpha-Pregnane-3,20-dione <=> Progesterone. 5alpha-Pregnane-3,20-dione + NADP+ <=> Progesterone + NADPH + H+ (R02208, EC 1.3.1.22). Catalysed by 3-oxo-5-alpha-steroid 4-dehydrogenase 3 / polyprenol reductase: 11446571.
- Arachidonate <=> Phosphatidylcholine. Phosphatidylcholine + H2O <=> 1-Acyl-sn-glycero-3-phosphocholine + Arachidonate (R01317, EC 3.1.1.4). Catalysed by secretory phospholipase A2: 11436521, 11442179; TAG lipase / steryl ester hydrolase / phospholipase A2 / LPA acyltransferase: 11412275, 11414821, 25496763.
- Nicotinamide-beta-riboside <=> Nicotinamide D-ribonucleotide. Nicotinamide D-ribonucleotide + H2O <=> Nicotinamide-beta-riboside + Orthophosphate (R02323, EC 3.1.3.5, 3.1.3.-). Catalysed by 5'/3'-nucleotidase: 11417330, 11425771, 11438663, 11439598; pyrimidine and pyridine-specific 5'-nucleotidase: 25484727.
- Nicotinamide D-ribonucleotide <=> NAD+. NAD+ + H2O <=> AMP + Nicotinamide D-ribonucleotide (R00103, EC 3.6.1.22, 3.6.1.9). Catalysed by ectonucleotide pyrophosphatase/phosphodiesterase family member 1/3: 11436512, 11439434; NAD+ diphosphatase: 11437729, 25486745.
- Nicotinamide D-ribonucleotide <=> NAD+. ATP + Nicotinamide D-ribonucleotide <=> Diphosphate + NAD+ (R00137, EC 2.7.7.1, 2.7.7.18). Catalysed by nicotinamide mononucleotide adenylyltransferase: 11411771, 11432137.
- Deoxycytidine <=> Deoxyuridine. Deoxycytidine + H2O <=> Deoxyuridine + Ammonia (R02485, EC 3.5.4.5). Catalysed by cytidine deaminase: 11428999, 11430168.
- Deoxyuridine <=> dUMP. ATP + Deoxyuridine <=> ADP + dUMP (R02099, EC 2.7.1.21). Catalysed by thymidine kinase: 112418988, 11436557.
- Deoxyuridine <=> dUMP. dUMP + H2O <=> Deoxyuridine + Orthophosphate (R02102, EC 3.1.3.5, 3.1.3.89). Catalysed by 5'/3'-nucleotidase: 11417330, 11425771, 11438663, 11439598; 5'-deoxynucleotidase: 120578197, 25480606, 25494275, 25494276.
- Cinnamaldehyde <=> Cinnamoyl-CoA. Cinnamaldehyde + CoA + NADP+ <=> Cinnamoyl-CoA + NADPH + H+ (R02506, EC 1.2.1.44). Catalysed by cinnamoyl-CoA reductase: 11424763, 25487973.
- Cinnamoyl-CoA <=> trans-Cinnamate. ATP + trans-Cinnamate + CoA <=> AMP + Diphosphate + Cinnamoyl-CoA (R02255, EC 6.2.1.12). Catalysed by 4-coumarate--CoA ligase: 11406508, 11410073, 11414035, 11419136, 11426040, 11429318, 11431202, 11441228, 25487863, 25488009, 25490723, 25492399, 25494254.
- (R)-S-Lactoylglutathione <=> Methylglyoxal. (R)-S-Lactoylglutathione <=> Glutathione + Methylglyoxal (R02530, EC 4.4.1.5). Catalysed by lactoylglutathione lyase: 11416731, 11435581, 11435801, 11439567, 11443915, 25486173, 25490126, 25492393.
- Prostaglandin F2alpha <=> Prostaglandin E2. Prostaglandin F2alpha + NADP+ <=> Prostaglandin E2 + NADPH + H+ (R02581, EC 1.1.1.184, 1.1.1.189). Catalysed by carbonyl reductase 1: 11411593, 11421284, 11444609.
- Prostaglandin E2 <=> Prostaglandin H2. Prostaglandin H2 <=> Prostaglandin E2 (R02265, EC 5.3.99.3). Catalysed by microsomal prostaglandin-E synthase 2: 11433214, 11437128; cytosolic prostaglandin-E synthase: 11408847.
- N-Trimethyl-2-aminoethylphosphonate <=> CMP-N-trimethyl-2-aminoethylphosphonate. CTP + N-Trimethyl-2-aminoethylphosphonate <=> Diphosphate + CMP-N-trimethyl-2-aminoethylphosphonate (R02590, EC 2.7.7.15). Catalysed by choline-phosphate cytidylyltransferase: 11438697, 25489647.
- beta-D-Fructose 2,6-bisphosphate <=> beta-D-Fructose 6-phosphate. beta-D-Fructose 2,6-bisphosphate + H2O <=> beta-D-Fructose 6-phosphate + Orthophosphate (R02731, EC 3.1.3.46). Catalysed by 6-phosphofructo-2-kinase / fructose-2,6-biphosphatase 3: 11405954, 25490936.
- beta-D-Fructose 6-phosphate <=> alpha-D-Glucose 6-phosphate. alpha-D-Glucose 6-phosphate <=> beta-D-Fructose 6-phosphate (R02740, EC 5.3.1.9). Catalysed by glucose-6-phosphate isomerase: 11426025, 11434432.
- 2-Deoxy-D-ribose 5-phosphate <=> Deoxyribose. 2-Deoxy-D-ribose 5-phosphate + ADP <=> Deoxyribose + ATP (R02750, EC 2.7.1.15). Catalysed by ribokinase: 25487162.
- 3-Oxoacyl-[acyl-carrier protein] <=> (3R)-3-Hydroxyacyl-[acyl-carrier protein]. (3R)-3-Hydroxyacyl-[acyl-carrier protein] + NADP+ <=> 3-Oxoacyl-[acyl-carrier protein] + NADPH + H+ (R02767, EC 1.1.1.100). Catalysed by 3-oxoacyl-[acyl-carrier protein] reductase: 11440405, 25484124, 25499093, 25499094.
- (3R)-3-Hydroxyacyl-[acyl-carrier protein] <=> trans-2,3-Dehydroacyl-[acyl-carrier protein]. (3R)-3-Hydroxyacyl-[acyl-carrier protein] <=> trans-2,3-Dehydroacyl-[acyl-carrier protein] + H2O (R10208, EC 4.2.1.59). Catalysed by 3-hydroxyacyl-[acyl-carrier-protein] dehydratase: 11419786, 25493282.
- UDPMurNAc(oyl-L-Ala-D-gamma-Glu-L-Lys-D-Ala-D-Ala) <=> MurAc(oyl-L-Ala-D-gamma-Glu-L-Lys-D-Ala-D-Ala)-diphospho-undecaprenol. UDPMurNAc(oyl-L-Ala-D-gamma-Glu-L-Lys-D-Ala-D-Ala) + di-trans,poly-cis-Undecaprenyl phosphate <=> UMP + MurAc(oyl-L-Ala-D-gamma-Glu-L-Lys-D-Ala-D-Ala)-diphospho-undecaprenol (R05629, EC 2.7.8.13). Catalysed by phospho-N-acetylmuramoyl-pentapeptide-transferase: 11441857.
- XTP <=> Xanthosine 5'-phosphate. XTP + H2O <=> Xanthosine 5'-phosphate + Diphosphate (R02720, EC 3.6.1.66). Catalysed by XTP/dITP diphosphohydrolase: 25483117.
- Tropine <=> Tropinone. Tropine + NADP+ <=> Tropinone + NADPH + H+ (R02832, EC 1.1.1.206). Catalysed by tropinone reductase I: 25489333, 25489336, 25489346, 25489350, 25492542, 25492543, 25498569, 25498570.
- Pantetheine <=> Pantetheine 4'-phosphate. ATP + Pantetheine <=> ADP + Pantetheine 4'-phosphate (R02971, EC 2.7.1.33). Catalysed by type II pantothenate kinase: 25501357.
- Leukotriene B4 <=> Leukotriene A4. Leukotriene A4 + H2O <=> Leukotriene B4 (R03057, EC 3.3.2.6). Catalysed by leukotriene-A4 hydrolase: 11431046.
- 3-Mercaptolactate <=> Mercaptopyruvate. 3-Mercaptolactate + NAD+ <=> Mercaptopyruvate + NADH + H+ (R03104, EC 1.1.1.27). Catalysed by L-lactate dehydrogenase: 11406365, 11427630.
- Kaempferol <=> Dihydrokaempferol. Dihydrokaempferol + 2-Oxoglutarate + Oxygen <=> Kaempferol + Succinate + CO2 + H2O (R03126, EC 1.14.20.6). Catalysed by flavonol synthase: 11415879, 11415909, 11435413, 11435414.
- O-Acetyl-L-homoserine <=> L-Cystathionine. O-Acetyl-L-homoserine + L-Cysteine <=> L-Cystathionine + Acetate (R03217, EC 2.5.1.48). Catalysed by cystathionine gamma-synthase: 11406997, 11427680.
- 4-Trimethylammoniobutanal <=> 4-Trimethylammoniobutanoate. 4-Trimethylammoniobutanal + NAD+ + H2O <=> 4-Trimethylammoniobutanoate + NADH + H+ (R03283, EC 1.2.1.3). Catalysed by aldehyde dehydrogenase (NAD+): 11411505, 11413753, 11433409, 11441005, 11443205, 25482459, 25489543, 25492569, 25501312; aldehyde dehydrogenase family 7 member A1: 11437741.
- 1D-myo-Inositol 3,4,5,6-tetrakisphosphate <=> 1D-myo-Inositol 1,3,4,5,6-pentakisphosphate. ATP + 1D-myo-Inositol 3,4,5,6-tetrakisphosphate <=> ADP + 1D-myo-Inositol 1,3,4,5,6-pentakisphosphate (R03479, EC 2.7.1.134). Catalysed by inositol-1,3,4-trisphosphate 5/6-kinase / inositol-tetrakisphosphate 1-kinase: 11428245, 11437604, 25485299, 25493763.
- 2-Hydroxyglutarate <=> 2-Oxoglutarate. 2-Hydroxyglutarate + FAD <=> 2-Oxoglutarate + FADH2 (R03534, EC 1.1.99.2). Catalysed by 2-hydroxyglutarate dehydrogenase: 11420087.
- 3'-AMP <=> Adenosine. 3'-AMP + H2O <=> Adenosine + Orthophosphate (R01562, EC 3.1.3.6). Catalysed by 5'/3'-nucleotidase: 11417330, 11425771, 11438663, 11439598.
- 3'-UMP <=> Uridine. 3'-UMP + H2O <=> Uridine + Orthophosphate (R01877, EC 3.1.3.6). Catalysed by 5'/3'-nucleotidase: 11417330, 11425771, 11438663, 11439598.
- Cyanate <=> Carbamate. Cyanate + H+ + HCO3- <=> CO2 + Carbamate (R03546, EC 4.2.1.104). Catalysed by cyanate lyase: 25482994.
- Carbamate <=> Carbamoyl phosphate. ATP + Carbamate <=> ADP + Carbamoyl phosphate (R01395, EC 6.3.5.5). Catalysed by carbamoyl-phosphate synthase large subunit: 11418051; carbamoyl-phosphate synthase small subunit: 11407155, 11424976.
- L-Selenocysteine <=> L-Alanine + Hydrogen selenide. L-Selenocysteine + Reduced acceptor <=> Hydrogen selenide + L-Alanine + Acceptor (R03599, EC 4.4.1.16). Catalysed by cysteine desulfurase / selenocysteine lyase: 11442477.
- (9Z,11E)-(13S)-13-Hydroperoxyoctadeca-9,11-dienoic acid <=> Linoleate. Linoleate + Oxygen <=> (9Z,11E)-(13S)-13-Hydroperoxyoctadeca-9,11-dienoic acid (R03626, EC 1.13.11.12). Catalysed by lipoxygenase: 11424953, 11430427, 11442192, 11443018, 25491116, 25492621, 25493161, 25501722.
- Linoleate <=> Phosphatidylcholine. Phosphatidylcholine + H2O <=> 1-Acyl-sn-glycero-3-phosphocholine + Linoleate (R07064, EC 3.1.1.4). Catalysed by secretory phospholipase A2: 11436521, 11442179; TAG lipase / steryl ester hydrolase / phospholipase A2 / LPA acyltransferase: 11412275, 11414821, 25496763.
- Glutaminyl-tRNA <=> L-Glutamine. ATP + L-Glutamine + tRNA(Gln) <=> AMP + Diphosphate + Glutaminyl-tRNA (R03652, EC 6.1.1.18). Catalysed by glutaminyl-tRNA synthetase: 11418586.
- Aminoacetone <=> Methylglyoxal. Aminoacetone + H2O + Oxygen <=> Methylglyoxal + Ammonia + Hydrogen peroxide (R02529, EC 1.4.3.21). Catalysed by primary-amine oxidase: 11413114, 11413174, 11416558, 11422876, 11436551, 25492054, 25494030, 25494032, 25501447.
- Phylloquinone <=> Phylloquinol. Phylloquinone + NADH + H+ <=> Phylloquinol + NAD+ (R03816, EC 1.6.5.2). Catalysed by NAD(P)H dehydrogenase (quinone): 11408668, 11410615, 11410649, 11430362, 25492725, 25493238, 25493239, 25502634.
- Tryparedoxin <=> Tryparedoxin disulfide. 2'-Deoxyribonucleoside diphosphate + Tryparedoxin disulfide + H2O <=> Ribonucleoside diphosphate + Tryparedoxin (R08363, EC 1.17.4.1). Catalysed by ribonucleoside-diphosphate reductase subunit M1: 11438405, 25488510; ribonucleoside-diphosphate reductase subunit M2: 25480771, 25483253, 25494012, 25497818, 25502786.
- Protein lysine <=> Protein N6-methyl-L-lysine. Protein lysine + S-Adenosyl-L-methionine <=> Protein N6-methyl-L-lysine + S-Adenosyl-L-homocysteine (R03875, EC 2.1.1.354, 2.1.1.355, 2.1.1.356, 2.1.1.357, 2.1.1.368, 2.1.1.369, 2.1.1.60). Catalysed by [histone H3]-lysine9 N-trimethyltransferase EHMT: 11438560, 11438908; [histone H3]-lysine4/36 N-trimethyltransferase SMYD: 11426585; [histone H3]-lysine27 N-trimethyltransferase EZH2: 11427647; [histone H3]-lysine36 N-dimethyltransferase SETMAR: 25495831; calmodulin-lysine N-methyltransferase: 11444876; [histone H3]-lysine4 N-trimethyltransferase ATXR3: 11418042, 25492033; [histone H3]-lysine9 N-dimethyltransferase: 11414786, 25488531, 25501124; [histone H3]-lysine27 N-methyltransferase: 11425543, 11425658.
- Protein N6-methyl-L-lysine <=> Protein N6,N6-dimethyl-L-lysine. S-Adenosyl-L-methionine + Protein N6-methyl-L-lysine <=> S-Adenosyl-L-homocysteine + Protein N6,N6-dimethyl-L-lysine (R04866, EC 2.1.1.354, 2.1.1.355, 2.1.1.356, 2.1.1.357, 2.1.1.368, 2.1.1.60). Catalysed by [histone H3]-lysine9 N-trimethyltransferase EHMT: 11438560, 11438908; [histone H3]-lysine4/36 N-trimethyltransferase SMYD: 11426585; [histone H3]-lysine27 N-trimethyltransferase EZH2: 11427647; [histone H3]-lysine36 N-dimethyltransferase SETMAR: 25495831; calmodulin-lysine N-methyltransferase: 11444876; [histone H3]-lysine4 N-trimethyltransferase ATXR3: 11418042, 25492033; [histone H3]-lysine9 N-dimethyltransferase: 11414786, 25488531, 25501124.
- Protein N6,N6-dimethyl-L-lysine <=> Protein N6,N6,N6-trimethyl-L-lysine. S-Adenosyl-L-methionine + Protein N6,N6-dimethyl-L-lysine <=> S-Adenosyl-L-homocysteine + Protein N6,N6,N6-trimethyl-L-lysine (R04867, EC 2.1.1.354, 2.1.1.355, 2.1.1.356, 2.1.1.60). Catalysed by [histone H3]-lysine9 N-trimethyltransferase EHMT: 11438560, 11438908; [histone H3]-lysine4/36 N-trimethyltransferase SMYD: 11426585; [histone H3]-lysine27 N-trimethyltransferase EZH2: 11427647; calmodulin-lysine N-methyltransferase: 11444876; [histone H3]-lysine4 N-trimethyltransferase ATXR3: 11418042, 25492033.
- Glutaminyl-tRNA <=> L-Glutamyl-tRNA(Gln). Glutaminyl-tRNA + L-Glutamate + Orthophosphate + ADP <=> L-Glutamyl-tRNA(Gln) + L-Glutamine + ATP + H2O (R03905, EC 6.3.5.7). Catalysed by aspartyl-tRNA(Asn)/glutamyl-tRNA(Gln) amidotransferase subunit A: 11440476; aspartyl-tRNA(Asn)/glutamyl-tRNA(Gln) amidotransferase subunit B: 11408229; aspartyl-tRNA(Asn)/glutamyl-tRNA(Gln) amidotransferase subunit C: 11421004.
- 1,4-beta-D-Xylan <=> UDP-D-xylose. UDP-D-xylose + 1,4-beta-D-Xylan <=> UDP + 1,4-beta-D-Xylan (R03928, EC 2.4.2.24). Catalysed by 1,4-beta-D-xylan synthase: 11421507.
- 3'-CMP <=> Cytidine. 3'-CMP + H2O <=> Cytidine + Orthophosphate (R02370, EC 3.1.3.6). Catalysed by 5'/3'-nucleotidase: 11417330, 11425771, 11438663, 11439598.
- 3-Hydroxyisovaleryl-CoA <=> 3-Methylcrotonyl-CoA. 3-Hydroxyisovaleryl-CoA <=> 3-Methylcrotonyl-CoA + H2O (R04137, EC 4.2.1.17). Catalysed by enoyl-CoA hydratase: 11418333.
- Globoside <=> alpha-D-Galactosyl-(1->4)-beta-D-galactosyl-(1->4)-beta-D-glucosyl-(1<->1)-ceramide. alpha-D-Galactosyl-(1->4)-beta-D-galactosyl-(1->4)-beta-D-glucosyl-(1<->1)-ceramide + N-Acetyl-D-galactosamine <=> Globoside + H2O (R04184, EC 3.2.1.52). Catalysed by hexosaminidase: 11444497, 25485726, 25497697.
- alpha-D-Galactosyl-(1->4)-beta-D-galactosyl-(1->4)-beta-D-glucosyl-(1<->1)-ceramide <=> Lactosylceramide. alpha-D-Galactosyl-(1->4)-beta-D-galactosyl-(1->4)-beta-D-glucosyl-(1<->1)-ceramide + H2O <=> D-Galactose + Lactosylceramide (R03618, EC 3.2.1.22). Catalysed by alpha-galactosidase: 11417650, 25484539, 25484541, 25489841, 25496906, 25496908, 25498854, 25498855.
- (2S,3S)-3-Hydroxy-2-methylbutanoyl-CoA <=> 2-Methylbut-2-enoyl-CoA. (2S,3S)-3-Hydroxy-2-methylbutanoyl-CoA <=> 2-Methylbut-2-enoyl-CoA + H2O (R04204, EC 4.2.1.17). Catalysed by enoyl-CoA hydratase: 11418333.
- 2-Methylbut-2-enoyl-CoA <=> (S)-2-Methylbutanoyl-CoA. (S)-2-Methylbutanoyl-CoA + Acceptor <=> 2-Methylbut-2-enoyl-CoA + Reduced acceptor (R03172, EC 1.3.8.7). Catalysed by acyl-CoA dehydrogenase: 25488070.
- 2-Aminoethylphosphonate <=> CMP-2-aminoethylphosphonate. CTP + 2-Aminoethylphosphonate <=> Diphosphate + CMP-2-aminoethylphosphonate (R04247, EC 2.7.7.14). Catalysed by ethanolamine-phosphate cytidylyltransferase: 11430081, 11438457.
- CMP-2-aminoethylphosphonate <=> Diacylglyceryl-2-aminoethylphosphonate. CMP-2-aminoethylphosphonate + 1,2-Diacyl-sn-glycerol <=> CMP + Diacylglyceryl-2-aminoethylphosphonate (R04920, EC 2.7.8.1). Catalysed by ethanolaminephosphotransferase: 11420998, 25495649.
- O-1-Alk-1-enyl-2-acyl-sn-glycero-3-phosphoethanolamine <=> 1-Alkenyl-2-acylglycerol. O-1-Alk-1-enyl-2-acyl-sn-glycero-3-phosphoethanolamine + H2O <=> 1-Alkenyl-2-acylglycerol + Ethanolamine phosphate (R07381, EC 3.1.4.3). Catalysed by phospholipase C: 11424390, 25488861, 25490867, 25500244, 25500250.
- O-1-Alk-1-enyl-2-acyl-sn-glycero-3-phosphoethanolamine <=> 1-Alkenyl-2-acylglycerol. O-1-Alk-1-enyl-2-acyl-sn-glycero-3-phosphoethanolamine + CMP <=> 1-Alkenyl-2-acylglycerol + CDP-ethanolamine (R07384, EC 2.7.8.1). Catalysed by ethanolaminephosphotransferase: 11420998, 25495649.
- O-1-Alk-1-enyl-2-acyl-sn-glycero-3-phosphoethanolamine <=> 2-Acyl-1-(1-alkenyl)-sn-glycero-3-phosphate. O-1-Alk-1-enyl-2-acyl-sn-glycero-3-phosphoethanolamine + H2O <=> 2-Acyl-1-(1-alkenyl)-sn-glycero-3-phosphate + Ethanolamine (R07385, EC 3.1.4.4). Catalysed by phospholipase D1/2: 11414625, 11427071, 11428726, 11429900, 11435279, 11436144, 25488058; phospholipase D3/4: 11436600.
- Phosphatidylinositol-3,4,5-trisphosphate <=> 1-Phosphatidyl-D-myo-inositol 4,5-bisphosphate. Phosphatidylinositol-3,4,5-trisphosphate + H2O <=> 1-Phosphatidyl-D-myo-inositol 4,5-bisphosphate + Orthophosphate (R04513, EC 3.1.3.67). Catalysed by phosphatidylinositol-3,4,5-trisphosphate 3-phosphatase and dual-specificity protein phosphatase PTEN: 11406280, 11414188, 25485431.
- D-Galactosyl-N-acetyl-D-galactosaminyl-(N-acetylneuraminyl)-D-galactosyl-D-glucosylceramide <=> N-Acetyl-D-galactosaminyl-(N-acetylneuraminyl)-D-galactosyl-D-glucosylceramide. D-Galactosyl-N-acetyl-D-galactosaminyl-(N-acetylneuraminyl)-D-galactosyl-D-glucosylceramide + H2O <=> N-Acetyl-D-galactosaminyl-(N-acetylneuraminyl)-D-galactosyl-D-glucosylceramide + D-Galactose (R04633, EC 3.2.1.23). Catalysed by beta-galactosidase: 11427149.
- N-Acetyl-D-galactosaminyl-(N-acetylneuraminyl)-D-galactosyl-D-glucosylceramide <=> GM3. N-Acetyl-D-galactosaminyl-(N-acetylneuraminyl)-D-galactosyl-D-glucosylceramide + H2O <=> GM3 + N-Acetyl-D-galactosamine (R04586, EC 3.2.1.52). Catalysed by hexosaminidase: 11444497, 25485726, 25497697.
- 5-Hydroxyindoleacetaldehyde <=> 5-Hydroxyindoleacetate. 5-Hydroxyindoleacetaldehyde + NAD+ + H2O <=> 5-Hydroxyindoleacetate + H+ + NADH (R04903, EC 1.2.1.3). Catalysed by aldehyde dehydrogenase (NAD+): 11411505, 11413753, 11433409, 11441005, 11443205, 25482459, 25489543, 25492569, 25501312; aldehyde dehydrogenase family 7 member A1: 11437741.
- 5-Hydroxykynurenamine <=> 5-Hydroxykynurenine. 5-Hydroxykynurenamine + CO2 <=> 5-Hydroxykynurenine (R04909, EC 4.1.1.28). Catalysed by aromatic-L-amino-acid/L-tryptophan decarboxylase: 11419480, 11423672, 11423811, 25486293, 25486294.
- L-Selenocysteine <=> L-Selenocystathionine. O-Phosphorylhomoserine + L-Selenocysteine <=> L-Selenocystathionine + Orthophosphate (R04944, EC 2.5.1.48). Catalysed by cystathionine gamma-synthase: 11406997, 11427680.
- L-Selenocystathionine <=> Selenohomocysteine. L-Selenocystathionine + H2O <=> Selenohomocysteine + Ammonia + Pyruvate (R04941, EC 4.4.1.13). Catalysed by cysteine-S-conjugate beta-lyase: 25483994.
- Selenohomocysteine <=> L-Selenomethionine. Selenohomocysteine + 5-Methyltetrahydropteroyltri-L-glutamate <=> L-Selenomethionine + Tetrahydropteroyltri-L-glutamate (R09365, EC 2.1.1.14). Catalysed by 5-methyltetrahydropteroyltriglutamate--homocysteine methyltransferase: 11439549, 11442193, 25495847.
- L-Selenomethionine <=> Methaneselenol. L-Selenomethionine + H2O <=> Methaneselenol + Ammonia + 2-Oxobutanoate (R04770, EC 4.4.1.11). Catalysed by methionine-gamma-lyase: 11435964, 25484569.
- L-Selenomethionine <=> Se-Methylselenomethionine. S-Adenosyl-L-methionine + L-Selenomethionine <=> S-Adenosyl-L-homocysteine + Se-Methylselenomethionine (R04772, EC 2.1.1.12). Catalysed by methionine S-methyltransferase: 11434316.
- L-Selenomethionine <=> Selenomethionyl-tRNA(Met). ATP + L-Selenomethionine + tRNA(Met) <=> AMP + Diphosphate + Selenomethionyl-tRNA(Met) (R04773, EC 6.1.1.10). Catalysed by methionyl-tRNA synthetase: 11422324, 11441226, 25485698.
- L-Selenocysteine <=> L-Selenocystathionine. O-Succinyl-L-homoserine + L-Selenocysteine <=> L-Selenocystathionine + Succinate (R04946, EC 2.5.1.48). Catalysed by cystathionine gamma-synthase: 11406997, 11427680.
- GA1 <=> GA2. GA1 + H2O <=> GA2 + D-Galactose (R05112, EC 3.2.1.23). Catalysed by beta-galactosidase: 11427149.
- GA2 <=> Lactosylceramide. GA2 + H2O <=> Lactosylceramide + N-Acetyl-D-galactosamine (R03492, EC 3.2.1.52). Catalysed by hexosaminidase: 11444497, 25485726, 25497697.
- Guanosine 3'-phosphate <=> Guanosine. Guanosine 3'-phosphate + H2O <=> Guanosine + Orthophosphate (R02148, EC 3.1.3.6). Catalysed by 5'/3'-nucleotidase: 11417330, 11425771, 11438663, 11439598.
- trans-3-Chloroacrylic acid <=> trans-3-Chloroallyl aldehyde. trans-3-Chloroallyl aldehyde + H2O <=> trans-3-Chloroacrylic acid + 2 H+ (R05237, EC 1.2.1.3). Catalysed by aldehyde dehydrogenase (NAD+): 11411505, 11413753, 11433409, 11441005, 11443205, 25482459, 25489543, 25492569, 25501312.
- trans-3-Chloroallyl aldehyde <=> trans-3-Chloro-2-propene-1-ol. trans-3-Chloro-2-propene-1-ol + NAD+ <=> trans-3-Chloroallyl aldehyde + NADH + H+ (R05233, EC 1.1.1.1). Catalysed by alcohol dehydrogenase: 11408667, 11416936, 11422221; S-(hydroxymethyl)glutathione dehydrogenase / alcohol dehydrogenase: 11425223, 11431241, 11432074, 11435196, 11435949, 11435950, 25479300, 25484194.
- cis-3-Chloroacrylic acid <=> cis-3-Chloroallyl aldehyde. cis-3-Chloroallyl aldehyde + H2O <=> cis-3-Chloroacrylic acid + 2 H+ (R05238, EC 1.2.1.3). Catalysed by aldehyde dehydrogenase (NAD+): 11411505, 11413753, 11433409, 11441005, 11443205, 25482459, 25489543, 25492569, 25501312.
- cis-3-Chloroallyl aldehyde <=> cis-3-Chloro-2-propene-1-ol. cis-3-Chloro-2-propene-1-ol + NAD+ <=> cis-3-Chloroallyl aldehyde + NADH + H+ (R05234, EC 1.1.1.1). Catalysed by alcohol dehydrogenase: 11408667, 11416936, 11422221; S-(hydroxymethyl)glutathione dehydrogenase / alcohol dehydrogenase: 11425223, 11431241, 11432074, 11435196, 11435949, 11435950, 25479300, 25484194.
- Chloroacetic acid <=> Chloroacetaldehyde. Chloroacetaldehyde + NAD+ + H2O <=> Chloroacetic acid + NADH + H+ (R05286, EC 1.2.1.3). Catalysed by aldehyde dehydrogenase (NAD+): 11411505, 11413753, 11433409, 11441005, 11443205, 25482459, 25489543, 25492569, 25501312.
- 1-Phosphatidyl-1D-myo-inositol 3,5-bisphosphate <=> 1-Phosphatidyl-1D-myo-inositol 3-phosphate. ATP + 1-Phosphatidyl-1D-myo-inositol 3-phosphate <=> ADP + 1-Phosphatidyl-1D-myo-inositol 3,5-bisphosphate (R05802, EC 2.7.1.150). Catalysed by 1-phosphatidylinositol-3-phosphate 5-kinase: 11418609, 11446911, 25485003, 25493029.
- L-Allothreonine <=> Glycine. L-Allothreonine <=> Glycine + Acetaldehyde (R06171, EC 4.1.2.48). Catalysed by threonine aldolase: 11405591, 25499717.
- Kaempferol <=> Quercetin. Kaempferol + [Reduced NADPH---hemoprotein reductase] + Oxygen <=> Quercetin + [Oxidized NADPH---hemoprotein reductase] + H2O (R06538, EC 1.14.14.82). Catalysed by flavonoid 3'-monooxygenase: 11425400, 11443726, 25488708, 25493879.
- (-)-Epicatechin <=> Cyanidin. (-)-Epicatechin + 2 NADP+ <=> Cyanidin + 2 NADPH + H+ (R06542, EC 1.3.1.77). Catalysed by anthocyanidin reductase: 25493251.
- Cyanidin <=> Leucocyanidin. Cyanidin + Succinate + CO2 + 2 H2O <=> Leucocyanidin + 2-Oxoglutarate + Oxygen + H+ (R05036, EC 1.14.20.4). Catalysed by anthocyanidin synthase: 11436267.
- Leucocyanidin <=> Taxifolin. Leucocyanidin + NADP+ <=> Taxifolin + NADPH + H+ (R03636, EC 1.1.1.219). Catalysed by bifunctional dihydroflavonol 4-reductase/flavanone 4-reductase: 25482168, 25482169.
- Leucocyanidin <=> Taxifolin. Leucocyanidin + 2-Oxoglutarate + Oxygen <=> Taxifolin + Succinate + CO2 + H2O (R05723, EC 1.14.20.4). Catalysed by anthocyanidin synthase: 11436267.
- 1-(1-Alkenyl)-sn-glycero-3-phosphoethanolamine <=> O-1-Alk-1-enyl-2-acyl-sn-glycero-3-phosphoethanolamine. O-1-Alk-1-enyl-2-acyl-sn-glycero-3-phosphoethanolamine + H2O <=> 1-(1-Alkenyl)-sn-glycero-3-phosphoethanolamine + Carboxylate (R07379, EC 3.1.1.4). Catalysed by secretory phospholipase A2: 11436521, 11442179; TAG lipase / steryl ester hydrolase / phospholipase A2 / LPA acyltransferase: 11412275, 11414821, 25496763.
- Teasterone <=> Cathasterone. Cathasterone + Oxygen + Reduced acceptor <=> Teasterone + H2O + Acceptor (R07431, EC 1.14.-.-). Catalysed by 3-epi-6-deoxocathasterone 23-monooxygenase: 11405666, 11406632; 3-epi-6-deoxocathasterone 23-monooxygenase: 25500440.
- Cathasterone <=> 6-Oxocampestanol. 6-Oxocampestanol + Oxygen + NADPH <=> Cathasterone + NADP+ + H2O (R07430, EC 1.14.13.-). Catalysed by steroid 22S-hydroxylase: 11405189, 11408048.
